Fructose and mannose metabolism in Alloscardovia omnicolens 1036 GVAG 103 587 17548 30 31
Subsystem of AGORA2 Alloscardovia omnicolens 1036 GVAG 103 587 17548 30 31, a genome-scale metabolic model of Alloscardovia omnicolens 1036 GVAG 103 587 17548 30 31, version 2.01. It holds 5 reactions and 5 genes.

reaction | equation | compartment | EC | gene rule | PMID
FBA2: D-Fructose 1-Phosphate D-Glyceraldehyde-3-Phosphate-Lyase | D-Fructose 1-phosphate ⇌ Dihydroxyacetone phosphate + D-Glyceraldehyde | cytosol | 4.1.2.13 | AC986_RS05560 | -
MANA4: Alpha-galactosidase (EC 3.2.1.22) | H2O + mannotriose (beta-1,4) ⇌ D-Galactose + Melibiose | cytosol | 3.2.1.22 | AC986_RS02445 | -
XYLI2: xylose isomerase | D-glucose ⇌ D-Fructose | cytosol | 5.3.1.5 | AC986_RS01485 | -
HEX7: Hexokinase (D-Fructose:ATP) | ATP + D-Fructose → ADP + D-Fructose 6-phosphate + H+ | cytosol | 2.7.1.1, 2.7.1.4 | AC986_RS01500 | -
F6PE4PL: D-Fructose-6-phosphate D-erythrose-4-phosphate-lyase | D-Fructose 6-phosphate + phosphate → Acetyl phosphate + D-Erythrose 4-phosphate + H2O | cytosol | 4.1.2.22 | AC986_RS03930 | -

Genes: AC986_RS03930, AC986_RS05560, AC986_RS01500, AC986_RS02445, AC986_RS01485